Acyl-protein thioesterase 1 (gene LYPLA1, UniProt O75608, HMDBP00056, locus 8q11.23); also called APT-1, LPL-I, LysoPLA I, Lysophospholipase 1, Lysophospholipase I, hAPT1 (part 8 of 9)

Organism: Homo sapiens

Associated metabolites:
PC(22:6(4Z,7Z,11E,13Z,15E,19Z)-2OH(10S,17)/18:2(9Z,12Z)); PC(22:6(4Z,7Z,11E,13Z,15E,19Z)-2OH(10S,17)/18:3(6Z,9Z,12Z)); PC(22:6(4Z,7Z,11E,13Z,15E,19Z)-2OH(10S,17)/18:3(9Z,12Z,15Z)); PC(22:6(4Z,7Z,11E,13Z,15E,19Z)-2OH(10S,17)/18:4(6Z,9Z,12Z,15Z)); PC(22:6(4Z,7Z,11E,13Z,15E,19Z)-2OH(10S,17)/20:0); PC(22:6(4Z,7Z,11E,13Z,15E,19Z)-2OH(10S,17)/20:1(11Z)); PC(22:6(4Z,7Z,11E,13Z,15E,19Z)-2OH(10S,17)/20:2(11Z,14Z)); PC(22:6(4Z,7Z,11E,13Z,15E,19Z)-2OH(10S,17)/20:3(5Z,8Z,11Z)); PC(22:6(4Z,7Z,11E,13Z,15E,19Z)-2OH(10S,17)/20:3(8Z,11Z,14Z)); PC(22:6(4Z,7Z,11E,13Z,15E,19Z)-2OH(10S,17)/20:4(5Z,8Z,11Z,14Z)); PC(22:6(4Z,7Z,11E,13Z,15E,19Z)-2OH(10S,17)/20:4(8Z,11Z,14Z,17Z)); PC(22:6(4Z,7Z,11E,13Z,15E,19Z)-2OH(10S,17)/20:5(5Z,8Z,11Z,14Z,17Z)); PC(22:6(4Z,7Z,11E,13Z,15E,19Z)-2OH(10S,17)/22:0); PC(22:6(4Z,7Z,11E,13Z,15E,19Z)-2OH(10S,17)/22:1(13Z)); PC(22:6(4Z,7Z,11E,13Z,15E,19Z)-2OH(10S,17)/22:2(13Z,16Z)); PC(22:6(4Z,7Z,11E,13Z,15E,19Z)-2OH(10S,17)/22:3(10Z,13Z,16Z)); PC(22:6(4Z,7Z,11E,13Z,15E,19Z)-2OH(10S,17)/22:4(7Z,10Z,13Z,16Z)); PC(22:6(4Z,7Z,11E,13Z,15E,19Z)-2OH(10S,17)/22:5(4Z,7Z,10Z,13Z,16Z)); PC(22:6(4Z,7Z,11E,13Z,15E,19Z)-2OH(10S,17)/22:5(7Z,10Z,13Z,16Z,19Z)); PC(22:6(4Z,7Z,11E,13Z,15E,19Z)-2OH(10S,17)/22:6(4Z,7Z,10Z,13Z,16Z,19Z)); PC(22:6(4Z,7Z,11E,13Z,15E,19Z)-2OH(10S,17)/24:0); PC(22:6(4Z,7Z,11E,13Z,15E,19Z)-2OH(10S,17)/24:1(15Z)); PC(22:6(4Z,7Z,11E,13Z,15E,19Z)-2OH(10S,17)/2:0); PC(22:6(4Z,7Z,11E,13Z,15E,19Z)-2OH(10S,17)/DiMe(11,3)); PC(22:6(4Z,7Z,11E,13Z,15E,19Z)-2OH(10S,17)/DiMe(11,5)); PC(22:6(4Z,7Z,11E,13Z,15E,19Z)-2OH(10S,17)/DiMe(13,5)); PC(22:6(4Z,7Z,11E,13Z,15E,19Z)-2OH(10S,17)/DiMe(9,3)); PC(22:6(4Z,7Z,11E,13Z,15E,19Z)-2OH(10S,17)/DiMe(9,5)); PC(22:6(4Z,7Z,11E,13Z,15E,19Z)-2OH(10S,17)/P-16:0); PC(22:6(4Z,7Z,11E,13Z,15E,19Z)-2OH(10S,17)/P-18:0); PC(22:6(4Z,7Z,11E,13Z,15E,19Z)-2OH(10S,17)/P-18:1(11Z)); PC(22:6(4Z,7Z,11E,13Z,15E,19Z)-2OH(10S,17)/P-18:1(9Z)); PC(22:6(4Z,8Z,10Z,13Z,16Z,19Z)-OH(7)/14:0); PC(22:6(4Z,8Z,10Z,13Z,16Z,19Z)-OH(7)/14:1(9Z)); PC(22:6(4Z,8Z,10Z,13Z,16Z,19Z)-OH(7)/15:0); PC(22:6(4Z,8Z,10Z,13Z,16Z,19Z)-OH(7)/16:0); PC(22:6(4Z,8Z,10Z,13Z,16Z,19Z)-OH(7)/16:1(9Z)); PC(22:6(4Z,8Z,10Z,13Z,16Z,19Z)-OH(7)/17:0); PC(22:6(4Z,8Z,10Z,13Z,16Z,19Z)-OH(7)/18:0); PC(22:6(4Z,8Z,10Z,13Z,16Z,19Z)-OH(7)/18:1(11Z)); PC(22:6(4Z,8Z,10Z,13Z,16Z,19Z)-OH(7)/18:1(9Z)); PC(22:6(4Z,8Z,10Z,13Z,16Z,19Z)-OH(7)/18:2(9Z,12Z)); PC(22:6(4Z,8Z,10Z,13Z,16Z,19Z)-OH(7)/18:3(6Z,9Z,12Z)); PC(22:6(4Z,8Z,10Z,13Z,16Z,19Z)-OH(7)/18:3(9Z,12Z,15Z)); PC(22:6(4Z,8Z,10Z,13Z,16Z,19Z)-OH(7)/18:4(6Z,9Z,12Z,15Z)); PC(22:6(4Z,8Z,10Z,13Z,16Z,19Z)-OH(7)/20:0); PC(22:6(4Z,8Z,10Z,13Z,16Z,19Z)-OH(7)/20:1(11Z)); PC(22:6(4Z,8Z,10Z,13Z,16Z,19Z)-OH(7)/20:2(11Z,14Z)); PC(22:6(4Z,8Z,10Z,13Z,16Z,19Z)-OH(7)/20:3(5Z,8Z,11Z)); PC(22:6(4Z,8Z,10Z,13Z,16Z,19Z)-OH(7)/20:3(8Z,11Z,14Z)); PC(22:6(4Z,8Z,10Z,13Z,16Z,19Z)-OH(7)/20:4(5Z,8Z,11Z,14Z)); PC(22:6(4Z,8Z,10Z,13Z,16Z,19Z)-OH(7)/20:4(8Z,11Z,14Z,17Z)); PC(22:6(4Z,8Z,10Z,13Z,16Z,19Z)-OH(7)/20:5(5Z,8Z,11Z,14Z,17Z)); PC(22:6(4Z,8Z,10Z,13Z,16Z,19Z)-OH(7)/22:0); PC(22:6(4Z,8Z,10Z,13Z,16Z,19Z)-OH(7)/22:1(13Z)); PC(22:6(4Z,8Z,10Z,13Z,16Z,19Z)-OH(7)/22:2(13Z,16Z)); PC(22:6(4Z,8Z,10Z,13Z,16Z,19Z)-OH(7)/22:3(10Z,13Z,16Z)); PC(22:6(4Z,8Z,10Z,13Z,16Z,19Z)-OH(7)/22:4(7Z,10Z,13Z,16Z)); PC(22:6(4Z,8Z,10Z,13Z,16Z,19Z)-OH(7)/22:5(4Z,7Z,10Z,13Z,16Z)); PC(22:6(4Z,8Z,10Z,13Z,16Z,19Z)-OH(7)/22:5(7Z,10Z,13Z,16Z,19Z)); PC(22:6(4Z,8Z,10Z,13Z,16Z,19Z)-OH(7)/22:6(4Z,7Z,10Z,13Z,16Z,19Z)); PC(22:6(4Z,8Z,10Z,13Z,16Z,19Z)-OH(7)/24:0); PC(22:6(4Z,8Z,10Z,13Z,16Z,19Z)-OH(7)/24:1(15Z)); PC(22:6(4Z,8Z,10Z,13Z,16Z,19Z)-OH(7)/2:0); PC(22:6(4Z,8Z,10Z,13Z,16Z,19Z)-OH(7)/DiMe(11,3)); PC(22:6(4Z,8Z,10Z,13Z,16Z,19Z)-OH(7)/DiMe(11,5)); PC(22:6(4Z,8Z,10Z,13Z,16Z,19Z)-OH(7)/DiMe(13,5)); PC(22:6(4Z,8Z,10Z,13Z,16Z,19Z)-OH(7)/DiMe(9,3)); PC(22:6(4Z,8Z,10Z,13Z,16Z,19Z)-OH(7)/DiMe(9,5)); PC(22:6(4Z,8Z,10Z,13Z,16Z,19Z)-OH(7)/P-16:0); PC(22:6(4Z,8Z,10Z,13Z,16Z,19Z)-OH(7)/P-18:0); PC(22:6(4Z,8Z,10Z,13Z,16Z,19Z)-OH(7)/P-18:1(11Z)); PC(22:6(4Z,8Z,10Z,13Z,16Z,19Z)-OH(7)/P-18:1(9Z)); PC(22:6(5Z,7Z,10Z,13Z,16Z,19Z)-OH(4)/14:0); PC(22:6(5Z,7Z,10Z,13Z,16Z,19Z)-OH(4)/14:1(9Z)); PC(22:6(5Z,7Z,10Z,13Z,16Z,19Z)-OH(4)/15:0); PC(22:6(5Z,7Z,10Z,13Z,16Z,19Z)-OH(4)/16:0); PC(22:6(5Z,7Z,10Z,13Z,16Z,19Z)-OH(4)/16:1(9Z)); PC(22:6(5Z,7Z,10Z,13Z,16Z,19Z)-OH(4)/17:0); PC(22:6(5Z,7Z,10Z,13Z,16Z,19Z)-OH(4)/18:0); PC(22:6(5Z,7Z,10Z,13Z,16Z,19Z)-OH(4)/18:1(11Z)); PC(22:6(5Z,7Z,10Z,13Z,16Z,19Z)-OH(4)/18:1(9Z)); PC(22:6(5Z,7Z,10Z,13Z,16Z,19Z)-OH(4)/18:2(9Z,12Z)); PC(22:6(5Z,7Z,10Z,13Z,16Z,19Z)-OH(4)/18:3(6Z,9Z,12Z)); PC(22:6(5Z,7Z,10Z,13Z,16Z,19Z)-OH(4)/18:3(9Z,12Z,15Z)); PC(22:6(5Z,7Z,10Z,13Z,16Z,19Z)-OH(4)/18:4(6Z,9Z,12Z,15Z)); PC(22:6(5Z,7Z,10Z,13Z,16Z,19Z)-OH(4)/20:0); PC(22:6(5Z,7Z,10Z,13Z,16Z,19Z)-OH(4)/20:1(11Z)); PC(22:6(5Z,7Z,10Z,13Z,16Z,19Z)-OH(4)/20:2(11Z,14Z)); PC(22:6(5Z,7Z,10Z,13Z,16Z,19Z)-OH(4)/20:3(5Z,8Z,11Z)); PC(22:6(5Z,7Z,10Z,13Z,16Z,19Z)-OH(4)/20:3(8Z,11Z,14Z)); PC(22:6(5Z,7Z,10Z,13Z,16Z,19Z)-OH(4)/20:4(5Z,8Z,11Z,14Z)); PC(22:6(5Z,7Z,10Z,13Z,16Z,19Z)-OH(4)/20:4(8Z,11Z,14Z,17Z)); PC(22:6(5Z,7Z,10Z,13Z,16Z,19Z)-OH(4)/20:5(5Z,8Z,11Z,14Z,17Z)); PC(22:6(5Z,7Z,10Z,13Z,16Z,19Z)-OH(4)/22:0); PC(22:6(5Z,7Z,10Z,13Z,16Z,19Z)-OH(4)/22:1(13Z)); PC(22:6(5Z,7Z,10Z,13Z,16Z,19Z)-OH(4)/22:2(13Z,16Z)); PC(22:6(5Z,7Z,10Z,13Z,16Z,19Z)-OH(4)/22:3(10Z,13Z,16Z)); PC(22:6(5Z,7Z,10Z,13Z,16Z,19Z)-OH(4)/22:4(7Z,10Z,13Z,16Z)); PC(22:6(5Z,7Z,10Z,13Z,16Z,19Z)-OH(4)/22:5(4Z,7Z,10Z,13Z,16Z)); PC(22:6(5Z,7Z,10Z,13Z,16Z,19Z)-OH(4)/22:5(7Z,10Z,13Z,16Z,19Z)); PC(22:6(5Z,7Z,10Z,13Z,16Z,19Z)-OH(4)/22:6(4Z,7Z,10Z,13Z,16Z,19Z)); PC(22:6(5Z,7Z,10Z,13Z,16Z,19Z)-OH(4)/24:0); PC(22:6(5Z,7Z,10Z,13Z,16Z,19Z)-OH(4)/24:1(15Z)); PC(22:6(5Z,7Z,10Z,13Z,16Z,19Z)-OH(4)/2:0); PC(22:6(5Z,7Z,10Z,13Z,16Z,19Z)-OH(4)/DiMe(11,3)); PC(22:6(5Z,7Z,10Z,13Z,16Z,19Z)-OH(4)/DiMe(11,5)); PC(22:6(5Z,7Z,10Z,13Z,16Z,19Z)-OH(4)/DiMe(13,5)); PC(22:6(5Z,7Z,10Z,13Z,16Z,19Z)-OH(4)/DiMe(9,3)); PC(22:6(5Z,7Z,10Z,13Z,16Z,19Z)-OH(4)/DiMe(9,5)); PC(22:6(5Z,7Z,10Z,13Z,16Z,19Z)-OH(4)/P-16:0); PC(22:6(5Z,7Z,10Z,13Z,16Z,19Z)-OH(4)/P-18:0); PC(22:6(5Z,7Z,10Z,13Z,16Z,19Z)-OH(4)/P-18:1(11Z)); PC(22:6(5Z,7Z,10Z,13Z,16Z,19Z)-OH(4)/P-18:1(9Z)); PC(22:6(5Z,8E,10Z,13Z,15E,19Z)-2OH(7S, 17S)/14:0); PC(22:6(5Z,8E,10Z,13Z,15E,19Z)-2OH(7S, 17S)/14:1(9Z)); PC(22:6(5Z,8E,10Z,13Z,15E,19Z)-2OH(7S, 17S)/15:0); PC(22:6(5Z,8E,10Z,13Z,15E,19Z)-2OH(7S, 17S)/16:0); PC(22:6(5Z,8E,10Z,13Z,15E,19Z)-2OH(7S, 17S)/16:1(9Z)); PC(22:6(5Z,8E,10Z,13Z,15E,19Z)-2OH(7S, 17S)/17:0); PC(22:6(5Z,8E,10Z,13Z,15E,19Z)-2OH(7S, 17S)/18:0); PC(22:6(5Z,8E,10Z,13Z,15E,19Z)-2OH(7S, 17S)/18:1(11Z)); PC(22:6(5Z,8E,10Z,13Z,15E,19Z)-2OH(7S, 17S)/18:1(9Z)); PC(22:6(5Z,8E,10Z,13Z,15E,19Z)-2OH(7S, 17S)/18:2(9Z,12Z)); PC(22:6(5Z,8E,10Z,13Z,15E,19Z)-2OH(7S, 17S)/18:3(6Z,9Z,12Z)); PC(22:6(5Z,8E,10Z,13Z,15E,19Z)-2OH(7S, 17S)/18:3(9Z,12Z,15Z)); PC(22:6(5Z,8E,10Z,13Z,15E,19Z)-2OH(7S, 17S)/18:4(6Z,9Z,12Z,15Z)); PC(22:6(5Z,8E,10Z,13Z,15E,19Z)-2OH(7S, 17S)/20:0); PC(22:6(5Z,8E,10Z,13Z,15E,19Z)-2OH(7S, 17S)/20:1(11Z)); PC(22:6(5Z,8E,10Z,13Z,15E,19Z)-2OH(7S, 17S)/20:2(11Z,14Z)); PC(22:6(5Z,8E,10Z,13Z,15E,19Z)-2OH(7S, 17S)/20:3(5Z,8Z,11Z)); PC(22:6(5Z,8E,10Z,13Z,15E,19Z)-2OH(7S, 17S)/20:3(8Z,11Z,14Z)); PC(22:6(5Z,8E,10Z,13Z,15E,19Z)-2OH(7S, 17S)/20:4(5Z,8Z,11Z,14Z)); PC(22:6(5Z,8E,10Z,13Z,15E,19Z)-2OH(7S, 17S)/20:4(8Z,11Z,14Z,17Z)); PC(22:6(5Z,8E,10Z,13Z,15E,19Z)-2OH(7S, 17S)/20:5(5Z,8Z,11Z,14Z,17Z)); PC(22:6(5Z,8E,10Z,13Z,15E,19Z)-2OH(7S, 17S)/22:0); PC(22:6(5Z,8E,10Z,13Z,15E,19Z)-2OH(7S, 17S)/22:1(13Z)); PC(22:6(5Z,8E,10Z,13Z,15E,19Z)-2OH(7S, 17S)/22:2(13Z,16Z)); PC(22:6(5Z,8E,10Z,13Z,15E,19Z)-2OH(7S, 17S)/22:3(10Z,13Z,16Z)); PC(22:6(5Z,8E,10Z,13Z,15E,19Z)-2OH(7S, 17S)/22:4(7Z,10Z,13Z,16Z)); PC(22:6(5Z,8E,10Z,13Z,15E,19Z)-2OH(7S, 17S)/22:5(4Z,7Z,10Z,13Z,16Z)); PC(22:6(5Z,8E,10Z,13Z,15E,19Z)-2OH(7S, 17S)/22:5(7Z,10Z,13Z,16Z,19Z)); PC(22:6(5Z,8E,10Z,13Z,15E,19Z)-2OH(7S, 17S)/22:6(4Z,7Z,10Z,13Z,16Z,19Z)); PC(22:6(5Z,8E,10Z,13Z,15E,19Z)-2OH(7S, 17S)/24:0); PC(22:6(5Z,8E,10Z,13Z,15E,19Z)-2OH(7S, 17S)/24:1(15Z)); PC(22:6(5Z,8E,10Z,13Z,15E,19Z)-2OH(7S, 17S)/2:0); PC(22:6(5Z,8E,10Z,13Z,15E,19Z)-2OH(7S, 17S)/DiMe(11,3)); PC(22:6(5Z,8E,10Z,13Z,15E,19Z)-2OH(7S, 17S)/DiMe(11,5)); PC(22:6(5Z,8E,10Z,13Z,15E,19Z)-2OH(7S, 17S)/DiMe(13,5)); PC(22:6(5Z,8E,10Z,13Z,15E,19Z)-2OH(7S, 17S)/DiMe(9,3)); PC(22:6(5Z,8E,10Z,13Z,15E,19Z)-2OH(7S, 17S)/DiMe(9,5)); PC(22:6(5Z,8E,10Z,13Z,15E,19Z)-2OH(7S, 17S)/P-16:0); PC(22:6(5Z,8E,10Z,13Z,15E,19Z)-2OH(7S, 17S)/P-18:0); PC(22:6(5Z,8E,10Z,13Z,15E,19Z)-2OH(7S, 17S)/P-18:1(11Z)); PC(22:6(5Z,8E,10Z,13Z,15E,19Z)-2OH(7S, 17S)/P-18:1(9Z)); PC(24:0/18:1(12Z)-2OH(9,10)); PC(24:0/18:1(12Z)-O(9S,10R)); PC(24:0/18:1(9Z)-O(12,13)); PC(24:0/18:2(10E,12Z)+=O(9)); PC(24:0/18:2(9Z,11E)+=O(13)); PC(24:0/18:3(10,12,15)-OH(9)); PC(24:0/18:3(9,11,15)-OH(13)); PC(24:0/20:3(5Z,11Z,14Z)-O(8,9)); PC(24:0/20:3(5Z,8Z,11Z)-O(14R,15S)); PC(24:0/20:3(5Z,8Z,14Z)-O(11S,12R)); PC(24:0/20:3(6,8,11)-OH(5)); PC(24:0/20:3(8Z,11Z,14Z)-2OH(5,6)); PC(24:0/20:3(8Z,11Z,14Z)-O(5,6)); PC(24:0/20:4(5E,8Z,12Z,14Z)-OH(11R)); PC(24:0/20:4(5Z,7E,11Z,14Z)-OH(9)); PC(24:0/20:4(5Z,8Z,10E,14Z)-OH(12S)); PC(24:0/20:4(5Z,8Z,11Z,13E)+=O(15)); PC(24:0/20:4(5Z,8Z,11Z,13E)-OH(15S)); PC(24:0/20:4(5Z,8Z,11Z,14Z)-OH(16R)); PC(24:0/20:4(5Z,8Z,11Z,14Z)-OH(17)); PC(24:0/20:4(5Z,8Z,11Z,14Z)-OH(18R)); PC(24:0/20:4(5Z,8Z,11Z,14Z)-OH(19S)); PC(24:0/20:4(5Z,8Z,11Z,14Z)-OH(20)); PC(24:0/20:4(6E,8Z,11Z,13E)-2OH(5S,15S)); PC(24:0/20:4(6E,8Z,11Z,14Z)+=O(5)); PC(24:0/20:4(6E,8Z,11Z,14Z)-OH(5S)); PC(24:0/20:4(6Z,8E,10E,14Z)-2OH(5S,12R)); PC(24:0/20:4(7E,9E,11Z,13E)-3OH(5S,6R,15S)); PC(24:0/20:4(8Z,11Z,14Z,17Z)-2OH(5S,6R)); PC(24:0/20:5(5Z,8Z,10E,14Z,17Z)-OH(12)); PC(24:0/20:5(5Z,8Z,11Z,14Z,16E)-OH(18)); PC(24:0/20:5(5Z,8Z,11Z,14Z,16E)-OH(18R)); PC(24:0/20:5(6E,8Z,11Z,14Z,17Z)-OH(5)); PC(24:0/20:5(7Z,9Z,11E,13E,17Z)-3OH(5,6,15)); PC(24:0/22:5(4Z,7Z,10Z,13Z,19Z)-O(16,17)); PC(24:0/22:6(4Z,7Z,10Z,12E,16Z,19Z)-OH(14)); PC(24:0/22:6(4Z,7Z,10Z,13E,15E,19Z)-OH(17)); PC(24:0/22:6(4Z,7Z,11E,13Z,15E,19Z)-2OH(10S,17)); PC(24:0/22:6(4Z,8Z,10Z,13Z,16Z,19Z)-OH(7)); PC(24:0/22:6(5Z,7Z,10Z,13Z,16Z,19Z)-OH(4)); PC(24:0/22:6(5Z,8E,10Z,13Z,15E,19Z)-2OH(7S, 17S)); PC(24:0/5-iso PGF2VI); PC(24:0/6 keto-PGF1alpha); PC(24:0/LTE4); PC(24:0/PGD1); PC(24:0/PGD2); PC(24:0/PGE1); PC(24:0/PGE2); PC(24:0/PGF1alpha); PC(24:0/PGF2alpha); PC(24:0/PGJ2); PC(24:0/TXB2); PC(24:1(15Z)/18:1(12Z)-2OH(9,10)); PC(24:1(15Z)/18:1(12Z)-O(9S,10R)); PC(24:1(15Z)/18:1(9Z)-O(12,13)); PC(24:1(15Z)/18:2(10E,12Z)+=O(9)); PC(24:1(15Z)/18:2(9Z,11E)+=O(13)); PC(24:1(15Z)/18:3(10,12,15)-OH(9)); PC(24:1(15Z)/18:3(9,11,15)-OH(13)); PC(24:1(15Z)/20:3(5Z,11Z,14Z)-O(8,9)); PC(24:1(15Z)/20:3(5Z,8Z,11Z)-O(14R,15S)); PC(24:1(15Z)/20:3(5Z,8Z,14Z)-O(11S,12R)); PC(24:1(15Z)/20:3(6,8,11)-OH(5)); PC(24:1(15Z)/20:3(8Z,11Z,14Z)-2OH(5,6)); PC(24:1(15Z)/20:3(8Z,11Z,14Z)-O(5,6)); PC(24:1(15Z)/20:4(5E,8Z,12Z,14Z)-OH(11R)); PC(24:1(15Z)/20:4(5Z,7E,11Z,14Z)-OH(9)); PC(24:1(15Z)/20:4(5Z,8Z,10E,14Z)-OH(12S)); PC(24:1(15Z)/20:4(5Z,8Z,11Z,13E)+=O(15)); PC(24:1(15Z)/20:4(5Z,8Z,11Z,13E)-OH(15S)); PC(24:1(15Z)/20:4(5Z,8Z,11Z,14Z)-OH(16R)); PC(24:1(15Z)/20:4(5Z,8Z,11Z,14Z)-OH(17)); PC(24:1(15Z)/20:4(5Z,8Z,11Z,14Z)-OH(18R)); PC(24:1(15Z)/20:4(5Z,8Z,11Z,14Z)-OH(19S)); PC(24:1(15Z)/20:4(5Z,8Z,11Z,14Z)-OH(20)); PC(24:1(15Z)/20:4(6E,8Z,11Z,13E)-2OH(5S,15S)); PC(24:1(15Z)/20:4(6E,8Z,11Z,14Z)+=O(5)); PC(24:1(15Z)/20:4(6E,8Z,11Z,14Z)-OH(5S)); PC(24:1(15Z)/20:4(6Z,8E,10E,14Z)-2OH(5S,12R)); PC(24:1(15Z)/20:4(7E,9E,11Z,13E)-3OH(5S,6R,15S)); PC(24:1(15Z)/20:4(8Z,11Z,14Z,17Z)-2OH(5S,6R)); PC(24:1(15Z)/20:5(5Z,8Z,10E,14Z,17Z)-OH(12)); PC(24:1(15Z)/20:5(5Z,8Z,11Z,14Z,16E)-OH(18)); PC(24:1(15Z)/20:5(5Z,8Z,11Z,14Z,16E)-OH(18R)); PC(24:1(15Z)/20:5(6E,8Z,11Z,14Z,17Z)-OH(5)); PC(24:1(15Z)/20:5(7Z,9Z,11E,13E,17Z)-3OH(5,6,15)); PC(24:1(15Z)/22:5(4Z,7Z,10Z,13Z,19Z)-O(16,17)); PC(24:1(15Z)/22:6(4Z,7Z,10Z,12E,16Z,19Z)-OH(14)); PC(24:1(15Z)/22:6(4Z,7Z,10Z,13E,15E,19Z)-OH(17)); PC(24:1(15Z)/22:6(4Z,7Z,11E,13Z,15E,19Z)-2OH(10S,17)); PC(24:1(15Z)/22:6(4Z,8Z,10Z,13Z,16Z,19Z)-OH(7)); PC(24:1(15Z)/22:6(5Z,7Z,10Z,13Z,16Z,19Z)-OH(4)); PC(24:1(15Z)/22:6(5Z,8E,10Z,13Z,15E,19Z)-2OH(7S, 17S)); PC(24:1(15Z)/5-iso PGF2VI); PC(24:1(15Z)/6 keto-PGF1alpha); PC(24:1(15Z)/LTE4); PC(24:1(15Z)/PGD1); PC(24:1(15Z)/PGD2); PC(24:1(15Z)/PGE1); PC(24:1(15Z)/PGE2); PC(24:1(15Z)/PGF1alpha); PC(24:1(15Z)/PGF2alpha); PC(24:1(15Z)/PGJ2); PC(24:1(15Z)/TXB2); PC(2:0/18:1(12Z)-2OH(9,10)); PC(2:0/18:1(12Z)-O(9S,10R)); PC(2:0/18:1(9Z)-O(12,13)); PC(2:0/18:2(10E,12Z)+=O(9)); PC(2:0/18:2(9Z,11E)+=O(13)); PC(2:0/18:3(10,12,15)-OH(9)); PC(2:0/18:3(9,11,15)-OH(13)); PC(2:0/20:3(5Z,11Z,14Z)-O(8,9)); PC(2:0/20:3(5Z,8Z,11Z)-O(14R,15S)); PC(2:0/20:3(5Z,8Z,14Z)-O(11S,12R)); PC(2:0/20:3(6,8,11)-OH(5)); PC(2:0/20:3(8Z,11Z,14Z)-2OH(5,6)); PC(2:0/20:3(8Z,11Z,14Z)-O(5,6)); PC(2:0/20:4(5E,8Z,12Z,14Z)-OH(11R)); PC(2:0/20:4(5Z,7E,11Z,14Z)-OH(9)); PC(2:0/20:4(5Z,8Z,10E,14Z)-OH(12S)); PC(2:0/20:4(5Z,8Z,11Z,13E)+=O(15)); PC(2:0/20:4(5Z,8Z,11Z,13E)-OH(15S)); PC(2:0/20:4(5Z,8Z,11Z,14Z)-OH(16R)); PC(2:0/20:4(5Z,8Z,11Z,14Z)-OH(17)); PC(2:0/20:4(5Z,8Z,11Z,14Z)-OH(18R)); PC(2:0/20:4(5Z,8Z,11Z,14Z)-OH(19S)); PC(2:0/20:4(5Z,8Z,11Z,14Z)-OH(20)); PC(2:0/20:4(6E,8Z,11Z,13E)-2OH(5S,15S)); PC(2:0/20:4(6E,8Z,11Z,14Z)+=O(5)); PC(2:0/20:4(6E,8Z,11Z,14Z)-OH(5S)); PC(2:0/20:4(6Z,8E,10E,14Z)-2OH(5S,12R)); PC(2:0/20:4(7E,9E,11Z,13E)-3OH(5S,6R,15S)); PC(2:0/20:4(8Z,11Z,14Z,17Z)-2OH(5S,6R)); PC(2:0/20:5(5Z,8Z,10E,14Z,17Z)-OH(12)); PC(2:0/20:5(5Z,8Z,11Z,14Z,16E)-OH(18)); PC(2:0/20:5(5Z,8Z,11Z,14Z,16E)-OH(18R)); PC(2:0/20:5(6E,8Z,11Z,14Z,17Z)-OH(5)); PC(2:0/20:5(7Z,9Z,11E,13E,17Z)-3OH(5,6,15)); PC(2:0/22:5(4Z,7Z,10Z,13Z,19Z)-O(16,17)); PC(2:0/22:6(4Z,7Z,10Z,12E,16Z,19Z)-OH(14)); PC(2:0/22:6(4Z,7Z,10Z,13E,15E,19Z)-OH(17)); PC(2:0/22:6(4Z,7Z,11E,13Z,15E,19Z)-2OH(10S,17)); PC(2:0/22:6(4Z,8Z,10Z,13Z,16Z,19Z)-OH(7)); PC(2:0/22:6(5Z,7Z,10Z,13Z,16Z,19Z)-OH(4)); PC(2:0/22:6(5Z,8E,10Z,13Z,15E,19Z)-2OH(7S, 17S)); PC(2:0/5-iso PGF2VI); PC(2:0/6 keto-PGF1alpha); PC(2:0/LTE4); PC(2:0/PGD1); PC(2:0/PGD2); PC(2:0/PGE1); PC(2:0/PGE2); PC(2:0/PGF1alpha); PC(2:0/PGF2alpha); PC(2:0/PGJ2); PC(2:0/TXB2); PC(5-iso PGF2VI/14:0); PC(5-iso PGF2VI/14:1(9Z)); PC(5-iso PGF2VI/15:0); PC(5-iso PGF2VI/16:0); PC(5-iso PGF2VI/16:1(9Z)); PC(5-iso PGF2VI/17:0); PC(5-iso PGF2VI/18:0); PC(5-iso PGF2VI/18:1(11Z)); PC(5-iso PGF2VI/18:1(9Z)); PC(5-iso PGF2VI/18:2(9Z,12Z)); PC(5-iso PGF2VI/18:3(6Z,9Z,12Z)); PC(5-iso PGF2VI/18:3(9Z,12Z,15Z)); PC(5-iso PGF2VI/18:4(6Z,9Z,12Z,15Z)); PC(5-iso PGF2VI/20:0); PC(5-iso PGF2VI/20:1(11Z)); PC(5-iso PGF2VI/20:2(11Z,14Z)); PC(5-iso PGF2VI/20:3(5Z,8Z,11Z)); PC(5-iso PGF2VI/20:3(8Z,11Z,14Z)); PC(5-iso PGF2VI/20:4(5Z,8Z,11Z,14Z)); PC(5-iso PGF2VI/20:4(8Z,11Z,14Z,17Z)); PC(5-iso PGF2VI/20:5(5Z,8Z,11Z,14Z,17Z)); PC(5-iso PGF2VI/22:0); PC(5-iso PGF2VI/22:1(13Z)); PC(5-iso PGF2VI/22:2(13Z,16Z)); PC(5-iso PGF2VI/22:3(10Z,13Z,16Z)); PC(5-iso PGF2VI/22:4(7Z,10Z,13Z,16Z)); PC(5-iso PGF2VI/22:5(4Z,7Z,10Z,13Z,16Z)); PC(5-iso PGF2VI/22:5(7Z,10Z,13Z,16Z,19Z)); PC(5-iso PGF2VI/22:6(4Z,7Z,10Z,13Z,16Z,19Z)); PC(5-iso PGF2VI/24:0); PC(5-iso PGF2VI/24:1(15Z)); PC(5-iso PGF2VI/2:0); PC(5-iso PGF2VI/DiMe(11,3)); PC(5-iso PGF2VI/DiMe(11,5)); PC(5-iso PGF2VI/DiMe(13,5)); PC(5-iso PGF2VI/DiMe(9,3)); PC(5-iso PGF2VI/DiMe(9,5)); PC(5-iso PGF2VI/P-16:0); PC(5-iso PGF2VI/P-18:0); PC(5-iso PGF2VI/P-18:1(11Z)); PC(5-iso PGF2VI/P-18:1(9Z)); PC(6 keto-PGF1alpha/14:0); PC(6 keto-PGF1alpha/14:1(9Z)); PC(6 keto-PGF1alpha/15:0); PC(6 keto-PGF1alpha/16:0); PC(6 keto-PGF1alpha/16:1(9Z)); PC(6 keto-PGF1alpha/17:0); PC(6 keto-PGF1alpha/18:0); PC(6 keto-PGF1alpha/18:1(11Z)); PC(6 keto-PGF1alpha/18:1(9Z)); PC(6 keto-PGF1alpha/18:2(9Z,12Z)); PC(6 keto-PGF1alpha/18:3(6Z,9Z,12Z)); PC(6 keto-PGF1alpha/18:3(9Z,12Z,15Z)); PC(6 keto-PGF1alpha/18:4(6Z,9Z,12Z,15Z)); PC(6 keto-PGF1alpha/20:0); PC(6 keto-PGF1alpha/20:1(11Z)); PC(6 keto-PGF1alpha/20:2(11Z,14Z)); PC(6 keto-PGF1alpha/20:3(5Z,8Z,11Z)); PC(6 keto-PGF1alpha/20:3(8Z,11Z,14Z)); PC(6 keto-PGF1alpha/20:4(5Z,8Z,11Z,14Z)); PC(6 keto-PGF1alpha/20:4(8Z,11Z,14Z,17Z)); PC(6 keto-PGF1alpha/20:5(5Z,8Z,11Z,14Z,17Z)); PC(6 keto-PGF1alpha/22:0); PC(6 keto-PGF1alpha/22:1(13Z)); PC(6 keto-PGF1alpha/22:2(13Z,16Z)); PC(6 keto-PGF1alpha/22:3(10Z,13Z,16Z)); PC(6 keto-PGF1alpha/22:4(7Z,10Z,13Z,16Z)); PC(6 keto-PGF1alpha/22:5(4Z,7Z,10Z,13Z,16Z)); PC(6 keto-PGF1alpha/22:5(7Z,10Z,13Z,16Z,19Z)); PC(6 keto-PGF1alpha/22:6(4Z,7Z,10Z,13Z,16Z,19Z)); PC(6 keto-PGF1alpha/24:0); PC(6 keto-PGF1alpha/24:1(15Z)); PC(6 keto-PGF1alpha/2:0); PC(6 keto-PGF1alpha/DiMe(11,3)); PC(6 keto-PGF1alpha/DiMe(11,5)); PC(6 keto-PGF1alpha/DiMe(13,5)); PC(6 keto-PGF1alpha/DiMe(9,3)); PC(6 keto-PGF1alpha/DiMe(9,5)); PC(6 keto-PGF1alpha/P-16:0); PC(6 keto-PGF1alpha/P-18:0); PC(6 keto-PGF1alpha/P-18:1(11Z)); PC(6 keto-PGF1alpha/P-18:1(9Z)); PC(6:2(3E,5E)/14:2(11E,13E)); PC(DiMe(11,3)/18:1(12Z)-2OH(9,10)); PC(DiMe(11,3)/18:1(12Z)-O(9S,10R)); PC(DiMe(11,3)/18:1(9Z)-O(12,13)); PC(DiMe(11,3)/18:2(10E,12Z)+=O(9)); PC(DiMe(11,3)/18:2(9Z,11E)+=O(13)); PC(DiMe(11,3)/18:3(10,12,15)-OH(9)); PC(DiMe(11,3)/18:3(9,11,15)-OH(13)); PC(DiMe(11,3)/20:3(5Z,11Z,14Z)-O(8,9)); PC(DiMe(11,3)/20:3(5Z,8Z,11Z)-O(14R,15S)); PC(DiMe(11,3)/20:3(5Z,8Z,14Z)-O(11S,12R)); PC(DiMe(11,3)/20:3(6,8,11)-OH(5)); PC(DiMe(11,3)/20:3(8Z,11Z,14Z)-2OH(5,6)); PC(DiMe(11,3)/20:3(8Z,11Z,14Z)-O(5,6)); PC(DiMe(11,3)/20:4(5E,8Z,12Z,14Z)-OH(11R)); PC(DiMe(11,3)/20:4(5Z,7E,11Z,14Z)-OH(9)); PC(DiMe(11,3)/20:4(5Z,8Z,10E,14Z)-OH(12S)); PC(DiMe(11,3)/20:4(5Z,8Z,11Z,13E)+=O(15)); PC(DiMe(11,3)/20:4(5Z,8Z,11Z,13E)-OH(15S)); PC(DiMe(11,3)/20:4(5Z,8Z,11Z,14Z)-OH(16R)); PC(DiMe(11,3)/20:4(5Z,8Z,11Z,14Z)-OH(17)); PC(DiMe(11,3)/20:4(5Z,8Z,11Z,14Z)-OH(18R)); PC(DiMe(11,3)/20:4(5Z,8Z,11Z,14Z)-OH(19S)); PC(DiMe(11,3)/20:4(5Z,8Z,11Z,14Z)-OH(20)); PC(DiMe(11,3)/20:4(6E,8Z,11Z,13E)-2OH(5S,15S)); PC(DiMe(11,3)/20:4(6E,8Z,11Z,14Z)+=O(5)); PC(DiMe(11,3)/20:4(6E,8Z,11Z,14Z)-OH(5S)); PC(DiMe(11,3)/20:4(6Z,8E,10E,14Z)-2OH(5S,12R)); PC(DiMe(11,3)/20:4(7E,9E,11Z,13E)-3OH(5S,6R,15S)); PC(DiMe(11,3)/20:4(8Z,11Z,14Z,17Z)-2OH(5S,6R)); PC(DiMe(11,3)/20:5(5Z,8Z,10E,14Z,17Z)-OH(12)); PC(DiMe(11,3)/20:5(5Z,8Z,11Z,14Z,16E)-OH(18)); PC(DiMe(11,3)/20:5(5Z,8Z,11Z,14Z,16E)-OH(18R)); PC(DiMe(11,3)/20:5(6E,8Z,11Z,14Z,17Z)-OH(5)); PC(DiMe(11,3)/20:5(7Z,9Z,11E,13E,17Z)-3OH(5,6,15)); PC(DiMe(11,3)/22:5(4Z,7Z,10Z,13Z,19Z)-O(16,17)); PC(DiMe(11,3)/22:6(4Z,7Z,10Z,12E,16Z,19Z)-OH(14)); PC(DiMe(11,3)/22:6(4Z,7Z,10Z,13E,15E,19Z)-OH(17)); PC(DiMe(11,3)/22:6(4Z,7Z,11E,13Z,15E,19Z)-2OH(10S,17)); PC(DiMe(11,3)/22:6(4Z,8Z,10Z,13Z,16Z,19Z)-OH(7)); PC(DiMe(11,3)/22:6(5Z,7Z,10Z,13Z,16Z,19Z)-OH(4)); PC(DiMe(11,3)/22:6(5Z,8E,10Z,13Z,15E,19Z)-2OH(7S, 17S)); PC(DiMe(11,3)/5-iso PGF2VI); PC(DiMe(11,3)/6 keto-PGF1alpha); PC(DiMe(11,3)/DiMe(11,3)); PC(DiMe(11,3)/DiMe(11,5)); PC(DiMe(11,3)/DiMe(13,5)); PC(DiMe(11,3)/DiMe(9,3)); PC(DiMe(11,3)/DiMe(9,5)); PC(DiMe(11,3)/LTE4); PC(DiMe(11,3)/MonoMe(11,3)); PC(DiMe(11,3)/MonoMe(11,5)); PC(DiMe(11,3)/MonoMe(13,5)); PC(DiMe(11,3)/MonoMe(9,5)); PC(DiMe(11,3)/PGD1); PC(DiMe(11,3)/PGD2); PC(DiMe(11,3)/PGE1); PC(DiMe(11,3)/PGE2); PC(DiMe(11,3)/PGF1alpha); PC(DiMe(11,3)/PGF2alpha); PC(DiMe(11,3)/PGJ2); PC(DiMe(11,3)/TXB2); PC(DiMe(11,5)/18:1(12Z)-2OH(9,10)); PC(DiMe(11,5)/18:1(12Z)-O(9S,10R)); PC(DiMe(11,5)/18:1(9Z)-O(12,13)); PC(DiMe(11,5)/18:2(10E,12Z)+=O(9)); PC(DiMe(11,5)/18:2(9Z,11E)+=O(13)); PC(DiMe(11,5)/18:3(10,12,15)-OH(9)); PC(DiMe(11,5)/18:3(9,11,15)-OH(13)); PC(DiMe(11,5)/20:3(5Z,11Z,14Z)-O(8,9)); PC(DiMe(11,5)/20:3(5Z,8Z,11Z)-O(14R,15S)); PC(DiMe(11,5)/20:3(5Z,8Z,14Z)-O(11S,12R)); PC(DiMe(11,5)/20:3(6,8,11)-OH(5)); PC(DiMe(11,5)/20:3(8Z,11Z,14Z)-2OH(5,6)); PC(DiMe(11,5)/20:3(8Z,11Z,14Z)-O(5,6)); PC(DiMe(11,5)/20:4(5E,8Z,12Z,14Z)-OH(11R)); PC(DiMe(11,5)/20:4(5Z,7E,11Z,14Z)-OH(9)); PC(DiMe(11,5)/20:4(5Z,8Z,10E,14Z)-OH(12S)); PC(DiMe(11,5)/20:4(5Z,8Z,11Z,13E)+=O(15)); PC(DiMe(11,5)/20:4(5Z,8Z,11Z,13E)-OH(15S)); PC(DiMe(11,5)/20:4(5Z,8Z,11Z,14Z)-OH(16R)); PC(DiMe(11,5)/20:4(5Z,8Z,11Z,14Z)-OH(17)); PC(DiMe(11,5)/20:4(5Z,8Z,11Z,14Z)-OH(18R)); PC(DiMe(11,5)/20:4(5Z,8Z,11Z,14Z)-OH(19S)); PC(DiMe(11,5)/20:4(5Z,8Z,11Z,14Z)-OH(20)); PC(DiMe(11,5)/20:4(6E,8Z,11Z,13E)-2OH(5S,15S)); PC(DiMe(11,5)/20:4(6E,8Z,11Z,14Z)+=O(5)); PC(DiMe(11,5)/20:4(6E,8Z,11Z,14Z)-OH(5S)); PC(DiMe(11,5)/20:4(6Z,8E,10E,14Z)-2OH(5S,12R)); PC(DiMe(11,5)/20:4(7E,9E,11Z,13E)-3OH(5S,6R,15S)); PC(DiMe(11,5)/20:4(8Z,11Z,14Z,17Z)-2OH(5S,6R)); PC(DiMe(11,5)/20:5(5Z,8Z,10E,14Z,17Z)-OH(12)); PC(DiMe(11,5)/20:5(5Z,8Z,11Z,14Z,16E)-OH(18)); PC(DiMe(11,5)/20:5(5Z,8Z,11Z,14Z,16E)-OH(18R)); PC(DiMe(11,5)/20:5(6E,8Z,11Z,14Z,17Z)-OH(5)); PC(DiMe(11,5)/20:5(7Z,9Z,11E,13E,17Z)-3OH(5,6,15)); PC(DiMe(11,5)/22:5(4Z,7Z,10Z,13Z,19Z)-O(16,17)); PC(DiMe(11,5)/22:6(4Z,7Z,10Z,12E,16Z,19Z)-OH(14)); PC(DiMe(11,5)/22:6(4Z,7Z,10Z,13E,15E,19Z)-OH(17)); PC(DiMe(11,5)/22:6(4Z,7Z,11E,13Z,15E,19Z)-2OH(10S,17)); PC(DiMe(11,5)/22:6(4Z,8Z,10Z,13Z,16Z,19Z)-OH(7)); PC(DiMe(11,5)/22:6(5Z,7Z,10Z,13Z,16Z,19Z)-OH(4)); PC(DiMe(11,5)/22:6(5Z,8E,10Z,13Z,15E,19Z)-2OH(7S, 17S)); PC(DiMe(11,5)/5-iso PGF2VI); PC(DiMe(11,5)/6 keto-PGF1alpha); PC(DiMe(11,5)/DiMe(11,3)); PC(DiMe(11,5)/DiMe(11,5)); PC(DiMe(11,5)/DiMe(13,5)); PC(DiMe(11,5)/DiMe(9,3)); PC(DiMe(11,5)/DiMe(9,5)); PC(DiMe(11,5)/LTE4); PC(DiMe(11,5)/MonoMe(11,3)); PC(DiMe(11,5)/MonoMe(11,5)); PC(DiMe(11,5)/MonoMe(13,5)); PC(DiMe(11,5)/MonoMe(9,5)); PC(DiMe(11,5)/PGD1); PC(DiMe(11,5)/PGD2); PC(DiMe(11,5)/PGE1); PC(DiMe(11,5)/PGE2); PC(DiMe(11,5)/PGF1alpha); PC(DiMe(11,5)/PGF2alpha); PC(DiMe(11,5)/PGJ2); PC(DiMe(11,5)/TXB2); PC(DiMe(13,5)/18:1(12Z)-2OH(9,10)); PC(DiMe(13,5)/18:1(12Z)-O(9S,10R)); PC(DiMe(13,5)/18:1(9Z)-O(12,13)); PC(DiMe(13,5)/18:2(10E,12Z)+=O(9)); PC(DiMe(13,5)/18:2(9Z,11E)+=O(13)); PC(DiMe(13,5)/18:3(10,12,15)-OH(9)); PC(DiMe(13,5)/18:3(9,11,15)-OH(13)); PC(DiMe(13,5)/20:3(5Z,11Z,14Z)-O(8,9)); PC(DiMe(13,5)/20:3(5Z,8Z,11Z)-O(14R,15S)); PC(DiMe(13,5)/20:3(5Z,8Z,14Z)-O(11S,12R)); PC(DiMe(13,5)/20:3(6,8,11)-OH(5)); PC(DiMe(13,5)/20:3(8Z,11Z,14Z)-2OH(5,6)); PC(DiMe(13,5)/20:3(8Z,11Z,14Z)-O(5,6)); PC(DiMe(13,5)/20:4(5E,8Z,12Z,14Z)-OH(11R)); PC(DiMe(13,5)/20:4(5Z,7E,11Z,14Z)-OH(9)); PC(DiMe(13,5)/20:4(5Z,8Z,10E,14Z)-OH(12S)); PC(DiMe(13,5)/20:4(5Z,8Z,11Z,13E)+=O(15)); PC(DiMe(13,5)/20:4(5Z,8Z,11Z,13E)-OH(15S)); PC(DiMe(13,5)/20:4(5Z,8Z,11Z,14Z)-OH(16R)); PC(DiMe(13,5)/20:4(5Z,8Z,11Z,14Z)-OH(17)); PC(DiMe(13,5)/20:4(5Z,8Z,11Z,14Z)-OH(18R)); PC(DiMe(13,5)/20:4(5Z,8Z,11Z,14Z)-OH(19S)); PC(DiMe(13,5)/20:4(5Z,8Z,11Z,14Z)-OH(20)); PC(DiMe(13,5)/20:4(6E,8Z,11Z,13E)-2OH(5S,15S)); PC(DiMe(13,5)/20:4(6E,8Z,11Z,14Z)+=O(5)); PC(DiMe(13,5)/20:4(6E,8Z,11Z,14Z)-OH(5S)); PC(DiMe(13,5)/20:4(6Z,8E,10E,14Z)-2OH(5S,12R)); PC(DiMe(13,5)/20:4(7E,9E,11Z,13E)-3OH(5S,6R,15S)); PC(DiMe(13,5)/20:4(8Z,11Z,14Z,17Z)-2OH(5S,6R)); PC(DiMe(13,5)/20:5(5Z,8Z,10E,14Z,17Z)-OH(12)); PC(DiMe(13,5)/20:5(5Z,8Z,11Z,14Z,16E)-OH(18)); PC(DiMe(13,5)/20:5(5Z,8Z,11Z,14Z,16E)-OH(18R)); PC(DiMe(13,5)/20:5(6E,8Z,11Z,14Z,17Z)-OH(5)); PC(DiMe(13,5)/20:5(7Z,9Z,11E,13E,17Z)-3OH(5,6,15)); PC(DiMe(13,5)/22:5(4Z,7Z,10Z,13Z,19Z)-O(16,17)); PC(DiMe(13,5)/22:6(4Z,7Z,10Z,12E,16Z,19Z)-OH(14)); PC(DiMe(13,5)/22:6(4Z,7Z,10Z,13E,15E,19Z)-OH(17)); PC(DiMe(13,5)/22:6(4Z,7Z,11E,13Z,15E,19Z)-2OH(10S,17)); PC(DiMe(13,5)/22:6(4Z,8Z,10Z,13Z,16Z,19Z)-OH(7)); PC(DiMe(13,5)/22:6(5Z,7Z,10Z,13Z,16Z,19Z)-OH(4)); PC(DiMe(13,5)/22:6(5Z,8E,10Z,13Z,15E,19Z)-2OH(7S, 17S)); PC(DiMe(13,5)/5-iso PGF2VI); PC(DiMe(13,5)/6 keto-PGF1alpha); PC(DiMe(13,5)/DiMe(11,3))